Pathway: Biosynthesis of secondary metabolites - Gymnogyps californianus (California condor) (part 1 of 2)
KEGG pathway gcl01110
Organism: Gymnogyps californianus (California condor) (Eukaryotes > Animals > Birds > Accipitriformes)
The steps and any description are KEGG's general ones. This genome's genes are matched to them by orthology.
Class: Pathway map

[C10-C20 isoprenoid biosynthesis, non-plant eukaryotes (module M00367, complete in this genome)]
Step 1: Dimethylallyl diphosphate + Isopentenyl diphosphate <=> Geranyl diphosphate. Dimethylallyl diphosphate + Isopentenyl diphosphate <=> Diphosphate + Geranyl diphosphate (R01658, EC 2.5.1.1). Catalysed by farnesyl diphosphate synthase: FDPS (127026968); geranylgeranyl diphosphate synthase, type III: GGPS1 (127014755).
Step 2: Geranyl diphosphate + Isopentenyl diphosphate <=> trans,trans-Farnesyl diphosphate. Geranyl diphosphate + Isopentenyl diphosphate <=> Diphosphate + trans,trans-Farnesyl diphosphate (R02003, EC 2.5.1.10). Catalysed by farnesyl diphosphate synthase: FDPS; geranylgeranyl diphosphate synthase, type III: GGPS1.
Step 3: trans,trans-Farnesyl diphosphate + Isopentenyl diphosphate <=> Geranylgeranyl diphosphate. trans,trans-Farnesyl diphosphate + Isopentenyl diphosphate <=> Diphosphate + Geranylgeranyl diphosphate (R02061, EC 2.5.1.29). Catalysed by geranylgeranyl diphosphate synthase, type III: GGPS1.

[Ergocalciferol biosynthesis, FPP => ergosterol/ergocalciferol (module M00102, partly present)]
Step 1: trans,trans-Farnesyl diphosphate <=> Presqualene diphosphate. 2 trans,trans-Farnesyl diphosphate <=> Diphosphate + Presqualene diphosphate (R00702, EC 2.5.1.21). Catalysed by farnesyl-diphosphate farnesyltransferase: FDFT1 (127014314).
Step 2: Presqualene diphosphate <=> Squalene. Presqualene diphosphate + NADPH + H+ <=> Diphosphate + Squalene + NADP+ (R02872, EC 2.5.1.21). Catalysed by farnesyl-diphosphate farnesyltransferase: FDFT1.
Step 3: Squalene <=> (S)-2,3-Epoxysqualene. Squalene + Oxygen + [Reduced NADPH---hemoprotein reductase] <=> (S)-2,3-Epoxysqualene + [Oxidized NADPH---hemoprotein reductase] + H2O (R02874, EC 1.14.14.17). Catalysed by squalene monooxygenase: SQLE (127013274).
Step 4: (S)-2,3-Epoxysqualene <=> Lanosterol (R03199, EC 5.4.99.7). Catalysed by lanosterol synthase: LSS (127018416).
Step 5: Lanosterol <=> 4,4-Dimethyl-5alpha-cholesta-8,14,24-trien-3beta-ol. Lanosterol + 3 [Reduced NADPH---hemoprotein reductase] + 3 Oxygen <=> 4,4-Dimethyl-5alpha-cholesta-8,14,24-trien-3beta-ol + Formate + 3 [Oxidized NADPH---hemoprotein reductase] + 4 H2O (R05640, EC 1.14.14.154). Catalysed by sterol 14alpha-demethylase: 127013089.
Step 6: 4,4-Dimethyl-5alpha-cholesta-8,14,24-trien-3beta-ol <=> 14-Demethyllanosterol. 14-Demethyllanosterol + NADP+ <=> 4,4-Dimethyl-5alpha-cholesta-8,14,24-trien-3beta-ol + NADPH + H+ (R05639, EC 1.3.1.70). Catalysed by Delta14-sterol reductase (lamin-B receptor): LBR (127014953).
Step 7: 14-Demethyllanosterol <=> 4alpha-Methylzymosterol-4-carboxylate. 14-Demethyllanosterol + 6 Ferrocytochrome b5 + 3 Oxygen + 6 H+ <=> 4alpha-Methylzymosterol-4-carboxylate + 6 Ferricytochrome b5 + 4 H2O (R07509, EC 1.14.18.9). Catalysed by methylsterol monooxygenase: MSMO1 (127015833).
Step 8: 4alpha-Methylzymosterol-4-carboxylate <=> 3-Keto-4-methylzymosterol. 4alpha-Methylzymosterol-4-carboxylate + NADP+ <=> 3-Keto-4-methylzymosterol + NADPH + H+ + CO2 (R07494, EC 1.1.1.170). Catalysed by sterol-4alpha-carboxylate 3-dehydrogenase (decarboxylating): NSDHL (127019650).
Step 9: 3-Keto-4-methylzymosterol <=> 4alpha-Methylzymosterol. 3-Keto-4-methylzymosterol + NADPH + H+ <=> 4alpha-Methylzymosterol + NADP+ (R07495, EC 1.1.1.270). Catalysed by 17beta-estradiol 17-dehydrogenase / 3beta-hydroxysteroid 3-dehydrogenase: HSD17B7 (127019153).
Step 10: 4alpha-Methylzymosterol <=> 4alpha-Carboxy-5alpha-cholesta-8,24-dien-3beta-ol. 4alpha-Methylzymosterol + 6 Ferrocytochrome b5 + 3 Oxygen + 6 H+ <=> 4alpha-Carboxy-5alpha-cholesta-8,24-dien-3beta-ol + 6 Ferricytochrome b5 + 4 H2O (R12403, EC 1.14.18.9). Catalysed by methylsterol monooxygenase: MSMO1.
Step 11: 4alpha-Carboxy-5alpha-cholesta-8,24-dien-3beta-ol <=> Zymosterone. 4alpha-Carboxy-5alpha-cholesta-8,24-dien-3beta-ol + NADP+ <=> Zymosterone + NADPH + H+ + CO2 (R12404, EC 1.1.1.170). Catalysed by sterol-4alpha-carboxylate 3-dehydrogenase (decarboxylating): NSDHL.
Step 12: Zymosterone <=> Zymosterol. Zymosterone + NADPH + H+ <=> Zymosterol + NADP+ (R12405, EC 1.1.1.270). Catalysed by 17beta-estradiol 17-dehydrogenase / 3beta-hydroxysteroid 3-dehydrogenase: HSD17B7.
Step 13: Zymosterol <=> Fecosterol. Reaction R04427. No gene is listed for this step.
Step 14: Fecosterol => Episterol. Reaction R07497. No gene is listed for this step.
Step 15: Episterol <=> 5-Dehydroepisterol. Episterol + 2 Ferrocytochrome b5 + Oxygen + 2 H+ <=> 5-Dehydroepisterol + 2 Ferricytochrome b5 + 2 H2O (R07491, EC 1.14.19.20). Catalysed by Delta7-sterol 5-desaturase: SC5D (127025871).
Step 16: 5-Dehydroepisterol <=> Ergosta-5,7,22,24(28)-tetraen-3beta-ol. Reaction R07506. No gene is listed for this step.
Step 17: Ergosta-5,7,22,24(28)-tetraen-3beta-ol <=> Ergosterol. Reaction R05641. No gene is listed for this step.
Step 18: Ergosterol => Vitamin D2. Ergosterol + hn <=> Vitamin D2 (R03677). Non-enzymatic.

[Photorespiration (module M00532, partly present)]
Step 1: D-Ribulose 1,5-bisphosphate <=> 2-Phosphoglycolate + 3-Phospho-D-glycerate. Reaction R03140. No gene is listed for this step.
Step 2: 2-Phosphoglycolate <=> Glycolate. Reaction R01334. No gene is listed for this step.
Step 3: Glycolate + Oxygen <=> Glyoxylate + Hydrogen peroxide (R00475, EC 1.1.3.15). Catalysed by (S)-2-hydroxy-acid oxidase: HAO1 (127015066), HAO2 (127027178).
Step 4: Hydrogen peroxide <=> Oxygen. 2 Hydrogen peroxide <=> Oxygen + 2 H2O (R00009, EC 1.11.1.6). Catalysed by catalase: CAT (127017184).
Step 5: From the product of step 3: Glyoxylate + L-Glutamate <=> 2-Oxoglutarate + Glycine. Glycine + 2-Oxoglutarate <=> Glyoxylate + L-Glutamate (R00372, EC 2.6.1.44). Catalysed by alanine-glyoxylate transaminase / (R)-3-amino-2-methylpropionate-pyruvate transaminase: AGXT2 (127027591); alanine-glyoxylate transaminase / serine-glyoxylate transaminase / serine-pyruvate transaminase: AGXT (127020287).
Alternative to step 5: Glyoxylate => Glycine. L-Alanine + Glyoxylate <=> Pyruvate + Glycine (R00369, EC 2.6.1.44). Catalysed by alanine-glyoxylate transaminase / (R)-3-amino-2-methylpropionate-pyruvate transaminase: AGXT2; alanine-glyoxylate transaminase / serine-glyoxylate transaminase / serine-pyruvate transaminase: AGXT.
Step 6: Glycine <=> L-Serine. 5,10-Methylenetetrahydrofolate + Glycine + H2O <=> Tetrahydrofolate + L-Serine (R00945, EC 2.1.2.1). Catalysed by glycine hydroxymethyltransferase: SHMT1 (127022669), SHMT2 (127028429).
Step 7: L-Serine + Glyoxylate <=> Hydroxypyruvate + Glycine (R00588, EC 2.6.1.45). Catalysed by alanine-glyoxylate transaminase / serine-glyoxylate transaminase / serine-pyruvate transaminase: AGXT.
Step 8: Hydroxypyruvate <=> D-Glycerate. D-Glycerate + NAD+ <=> Hydroxypyruvate + NADH + H+ (R01388, EC 1.1.1.81). Catalysed by glyoxylate/hydroxypyruvate reductase: GRHPR (127027203). Alternatively: D-Glycerate + NADP+ <=> Hydroxypyruvate + NADPH + H+ (R01392, EC 1.1.1.79, 1.1.1.81). Catalysed by glyoxylate/hydroxypyruvate reductase: GRHPR.
Step 9: D-Glycerate <=> 3-Phospho-D-glycerate. Reaction R01514. No gene is listed for this step.
Step 10: From the product of step 7: Glycine <=> Ammonia. Glycine + Tetrahydrofolate + NAD+ <=> 5,10-Methylenetetrahydrofolate + Ammonia + CO2 + NADH + H+ (R01221, EC 1.4.1.27). Catalysed by glycine cleavage system P protein (glycine dehydrogenase): GLDC (127027545); dihydrolipoyl dehydrogenase: DLD (127029585); glycine cleavage system T protein (aminomethyltransferase): AMT (127021609); glycine cleavage system H protein: GCSH (127021329).

[Heme biosynthesis, plants and bacteria, glutamate => heme (module M00121, partly present)]
Step 1: L-Glutamate <=> L-Glutamyl-tRNA(Glu). tRNA(Glu) + L-Glutamate + ATP <=> L-Glutamyl-tRNA(Glu) + Diphosphate + AMP (R05578, EC 6.1.1.17). Catalysed by glutamyl-tRNA synthetase: EARS2 (127022524); bifunctional glutamyl/prolyl-tRNA synthetase: EPRS1 (127014292).
Step 2: L-Glutamyl-tRNA(Glu) <=> (S)-4-Amino-5-oxopentanoate. Reaction R04109. No gene is listed for this step.
Step 3: (S)-4-Amino-5-oxopentanoate <=> 5-Aminolevulinate. Reaction R02272. No gene is listed for this step.
Step 4: 5-Aminolevulinate <=> Porphobilinogen. 2 5-Aminolevulinate <=> Porphobilinogen + 2 H2O (R00036, EC 4.2.1.24). Catalysed by porphobilinogen synthase: ALAD (127023648).
Step 5: Porphobilinogen <=> Hydroxymethylbilane. 4 Porphobilinogen + H2O <=> Hydroxymethylbilane + 4 Ammonia (R00084, EC 2.5.1.61). Catalysed by hydroxymethylbilane synthase: HMBS (127025744).
Step 6: Hydroxymethylbilane <=> Uroporphyrinogen III. Hydroxymethylbilane <=> Uroporphyrinogen III + H2O (R03165, EC 4.2.1.75). Catalysed by uroporphyrinogen-III synthase: UROS (127018102).
Step 7: Uroporphyrinogen III <=> Coproporphyrinogen III. Uroporphyrinogen III <=> Coproporphyrinogen III + 4 CO2 (R03197, EC 4.1.1.37). Catalysed by uroporphyrinogen decarboxylase: UROD (127019349).
Step 8: Coproporphyrinogen III <=> Protoporphyrinogen IX. Coproporphyrinogen III + Oxygen <=> Protoporphyrinogen IX + 2 CO2 + 2 H2O (R03220, EC 1.3.3.3). Catalysed by coproporphyrinogen III oxidase: CPOX (127023397).
Step 9: Protoporphyrinogen IX => Protoporphyrin. Reaction R03222 or R09489 or R12605. No gene is listed for this step.
Step 10: Protoporphyrin <=> Heme. Protoporphyrin + Fe2+ <=> Heme + 2 H+ (R00310, EC 4.98.1.1). Catalysed by protoporphyrin/coproporphyrin ferrochelatase: FECH (127027292).

[C5 isoprenoid biosynthesis, mevalonate pathway (module M00095, partly present)]
Step 1: Acetyl-CoA <=> Acetoacetyl-CoA. 2 Acetyl-CoA <=> CoA + Acetoacetyl-CoA (R00238, EC 2.3.1.16, 2.3.1.9). Catalysed by acetyl-CoA C-acetyltransferase: ACAT2 (127014337), ACAT1 (127018520); acetyl-CoA acyltransferase 2: ACAA2 (127027230); acetyl-CoA acyltransferase: HADHB (127015302); acetyl-CoA acyltransferase 1: ACAA1 (127012854).
Step 2: Acetoacetyl-CoA + Acetyl-CoA <=> (S)-3-Hydroxy-3-methylglutaryl-CoA. (S)-3-Hydroxy-3-methylglutaryl-CoA + CoA <=> Acetyl-CoA + H2O + Acetoacetyl-CoA (R01978, EC 2.3.3.10). Catalysed by hydroxymethylglutaryl-CoA synthase: HMGCS2 (127018911), HMGCS1 (127027425), 127028155.
Step 3: (S)-3-Hydroxy-3-methylglutaryl-CoA <=> (R)-Mevalonate. (R)-Mevalonate + CoA + 2 NADP+ <=> (S)-3-Hydroxy-3-methylglutaryl-CoA + 2 NADPH + 2 H+ (R02082, EC 1.1.1.34). Catalysed by hydroxymethylglutaryl-CoA reductase (NADPH): HMGCR (127029035).
Step 4: (R)-Mevalonate <=> (R)-5-Phosphomevalonate. ATP + (R)-Mevalonate <=> ADP + (R)-5-Phosphomevalonate (R02245, EC 2.7.1.36). Catalysed by mevalonate kinase: MVK (127022832).
Step 5: (R)-5-Phosphomevalonate <=> (R)-5-Diphosphomevalonate. Reaction R03245. No gene is listed for this step.
Step 6: (R)-5-Diphosphomevalonate <=> Isopentenyl diphosphate. ATP + (R)-5-Diphosphomevalonate <=> ADP + Orthophosphate + Isopentenyl diphosphate + CO2 (R01121, EC 4.1.1.33). Catalysed by diphosphomevalonate decarboxylase: MVD (127021317).
Step 7: Isopentenyl diphosphate <=> Dimethylallyl diphosphate (R01123, EC 5.3.3.2). Catalysed by isopentenyl-diphosphate Delta-isomerase: IDI1 (127012788).

[Ornithine-ammonia cycle (module M00978, partly present)]
Step 1: Ammonia <=> L-Glutamine. ATP + L-Glutamate + Ammonia <=> ADP + Orthophosphate + L-Glutamine (R00253, EC 6.3.1.2). Catalysed by glutamine synthetase: GLUL (127018901), 127023650.
Step 2: L-Glutamine <=> Carbamoyl phosphate. Reaction R00575. No gene is listed for this step.
Step 3: Carbamoyl phosphate <=> L-Citrulline. Carbamoyl phosphate + L-Ornithine <=> Orthophosphate + L-Citrulline (R01398, EC 2.1.3.3). Catalysed by ornithine carbamoyltransferase: OTC (127029407).
Step 4: L-Citrulline <=> N-(L-Arginino)succinate. ATP + L-Citrulline + L-Aspartate <=> AMP + Diphosphate + N-(L-Arginino)succinate (R01954, EC 6.3.4.5). Catalysed by argininosuccinate synthase: ASS1 (127023705).
Step 5: N-(L-Arginino)succinate <=> L-Arginine. N-(L-Arginino)succinate <=> Fumarate + L-Arginine (R01086, EC 4.3.2.1). Catalysed by argininosuccinate lyase: 127024267, 127024268, 127024269.
Step 6: L-Arginine <=> CO2 + Ammonia. Reaction R13308. No gene is listed for this step.

[Further reactions]
Obtusifoliol <=> 4alpha-Methyl-5alpha-ergosta-8,14,24(28)-trien-3beta-ol. Obtusifoliol + 3 [Reduced NADPH---hemoprotein reductase] + 3 Oxygen <=> 4alpha-Methyl-5alpha-ergosta-8,14,24(28)-trien-3beta-ol + Formate + 3 [Oxidized NADPH---hemoprotein reductase] + 4 H2O (R05731, EC 1.14.14.154). Catalysed by sterol 14alpha-demethylase: 127013089.
Delta7-Avenasterol <=> 5-Dehydroavenasterol. Delta7-Avenasterol + 2 Ferrocytochrome b5 + Oxygen + 2 H+ <=> 5-Dehydroavenasterol + 2 Ferricytochrome b5 + 2 H2O (R07486, EC 1.14.19.20). Catalysed by Delta7-sterol 5-desaturase: SC5D.
5-Dehydroavenasterol <=> Isofucosterol (R07487, EC 1.3.1.21). Catalysed by 7-dehydrocholesterol reductase: DHCR7 (127016862).
Isofucosterol <=> beta-Sitosterol. Isofucosterol + NADPH + H+ <=> beta-Sitosterol + NADP+ (R07488, EC 1.3.1.-). Catalysed by Delta24-sterol reductase: DHCR24 (127018972).
5-Dehydroepisterol <=> 24-Methylenecholesterol (R07492, EC 1.3.1.21). Catalysed by 7-dehydrocholesterol reductase: DHCR7.
24-Methylenecholesterol <=> Campesterol. 24-Methylenecholesterol + NADPH + H+ <=> Campesterol + NADP+ (R07493, EC 1.3.1.-). Catalysed by Delta24-sterol reductase: DHCR24.
OPC8-CoA <=> trans-2-Enoyl-OPC8-CoA. OPC8-CoA + FAD <=> trans-2-Enoyl-OPC8-CoA + FADH2 (R07888, EC 1.3.3.6). Catalysed by acyl-CoA oxidase: ACOX3 (127015548), ACOX1 (127024013).
3-Oxo-OPC8-CoA <=> OPC6-CoA. OPC6-CoA + Acetyl-CoA <=> CoA + 3-Oxo-OPC8-CoA (R07891, EC 2.3.1.16). Catalysed by acetyl-CoA acyltransferase 1: ACAA1.
OPC6-CoA <=> trans-2-Enoyl-OPC6-CoA. OPC6-CoA + FAD <=> trans-2-Enoyl-OPC6-CoA + FADH2 (R07892, EC 1.3.3.6). Catalysed by acyl-CoA oxidase: ACOX3, ACOX1.
3-Oxo-OPC6-CoA <=> OPC4-CoA. OPC4-CoA + Acetyl-CoA <=> CoA + 3-Oxo-OPC6-CoA (R07895, EC 2.3.1.16). Catalysed by acetyl-CoA acyltransferase 1: ACAA1.
OPC4-CoA <=> trans-2-Enoyl-OPC4-CoA. OPC4-CoA + FAD <=> trans-2-Enoyl-OPC4-CoA + FADH2 (R07896, EC 1.3.3.6). Catalysed by acyl-CoA oxidase: ACOX3, ACOX1.
3-Oxo-OPC4-CoA <=> (+)-7-Isojasmonic acid CoA. (+)-7-Isojasmonic acid CoA + Acetyl-CoA <=> CoA + 3-Oxo-OPC4-CoA (R07899, EC 2.3.1.16). Catalysed by acetyl-CoA acyltransferase 1: ACAA1.
3-Methyl-2-oxobutanoic acid <=> L-Valine. L-Valine + 2-Oxoglutarate <=> 3-Methyl-2-oxobutanoic acid + L-Glutamate (R01214, EC 2.6.1.42). Catalysed by branched-chain amino acid aminotransferase: BCAT1 (127029331).
(S)-3-Methyl-2-oxopentanoic acid <=> L-Isoleucine. L-Isoleucine + 2-Oxoglutarate <=> (S)-3-Methyl-2-oxopentanoic acid + L-Glutamate (R02199, EC 2.6.1.42). Catalysed by branched-chain amino acid aminotransferase: BCAT1.
alpha-D-Sedoheptulopyranose 7-phosphate <=> 2-epi-5-epi-Valiolone. alpha-D-Sedoheptulopyranose 7-phosphate <=> 2-epi-5-epi-Valiolone + Orthophosphate (R10937, EC 4.2.3.152). Catalysed by 2-epi-5-epi-valiolone synthase: 127021669.
Riboflavin <=> FMN. ATP + Riboflavin <=> ADP + FMN (R00549, EC 2.7.1.26). Catalysed by riboflavin kinase: 127027704, 127027822.
4-Hydroxybenzoate + all-trans-Polyprenyl diphosphate <=> 4-Hydroxy-3-polyprenylbenzoate. all-trans-Polyprenyl diphosphate + 4-Hydroxybenzoate <=> 4-Hydroxy-3-polyprenylbenzoate + Diphosphate (R05000, EC 2.5.1.39). Catalysed by 4-hydroxybenzoate polyprenyltransferase: COQ2 (127016193).
2-Methoxy-6-all-trans-polyprenyl-1,4-benzoquinol <=> 5-Methoxy-2-methyl-3-(all-trans-polyprenyl)benzene-1,4-diol. S-Adenosyl-L-methionine + 2-Methoxy-6-all-trans-polyprenyl-1,4-benzoquinol <=> S-Adenosyl-L-homocysteine + 5-Methoxy-2-methyl-3-(all-trans-polyprenyl)benzene-1,4-diol (R09737, EC 2.1.1.201). Catalysed by 2-methoxy-6-polyprenyl-1,4-benzoquinol methylase: COQ5 (127022971).
5-Methoxy-2-methyl-3-(all-trans-polyprenyl)benzene-1,4-diol <=> 3-Demethylubiquinol. 5-Methoxy-2-methyl-3-(all-trans-polyprenyl)benzene-1,4-diol + Reduced acceptor + Oxygen <=> 3-Demethylubiquinol + Acceptor + H2O (R12067, EC 1.14.99.60). Catalysed by 3-demethoxyubiquinol 3-hydroxylase: COQ7 (127022438).
D-Fructose 6-phosphate <=> D-Mannose 6-phosphate. D-Mannose 6-phosphate <=> D-Fructose 6-phosphate (R00772, EC 5.3.1.8). Catalysed by mannose-6-phosphate isomerase: MPI (127020487).
D-Mannose 6-phosphate <=> D-Mannose 1-phosphate (R01818, EC 5.4.2.8). Catalysed by phosphomannomutase: PMM2 (127022337), PMM1 (127029401).
D-Mannose 1-phosphate <=> GDP-mannose. GTP + D-Mannose 1-phosphate <=> Diphosphate + GDP-mannose (R00885, EC 2.7.7.13). Catalysed by mannose-1-phosphate guanylyltransferase: GMPPB (127021462).
Glycine <=> 5-Aminolevulinate. Succinyl-CoA + Glycine <=> 5-Aminolevulinate + CoA + CO2 (R00830, EC 2.3.1.37). Catalysed by 5-aminolevulinate synthase: ALAS1 (127021431).
L-Methionine <=> S-Adenosyl-L-methionine. Orthophosphate + Diphosphate + S-Adenosyl-L-methionine <=> ATP + L-Methionine + H2O (R00177, EC 2.5.1.6). Catalysed by S-adenosylmethionine synthetase: MAT1A (127018051), MAT2B (127022053).
L-Tryptophan <=> Tryptamine. L-Tryptophan <=> Tryptamine + CO2 (R00685, EC 4.1.1.105, 4.1.1.28). Catalysed by aromatic-L-amino-acid/L-tryptophan decarboxylase: DDC (127013404).
Citrate <=> cis-Aconitate. Citrate <=> cis-Aconitate + H2O (R01325, EC 4.2.1.3). Catalysed by aconitate hydratase: ACO2 (127027103), ACO1 (127027343).
cis-Aconitate <=> Isocitrate. Isocitrate <=> cis-Aconitate + H2O (R01900, EC 4.2.1.3). Catalysed by aconitate hydratase: ACO2, ACO1.
(S)-Malate <=> Oxaloacetate. (S)-Malate + NAD+ <=> Oxaloacetate + NADH + H+ (R00342, EC 1.1.1.37). Catalysed by malate dehydrogenase: MDH1 (127014268); malate dehydrogenase: MDH2 (127024381).
Amylose <=> Starch (R02110, EC 2.4.1.18). Catalysed by 1,4-alpha-glucan branching enzyme: GBE1 (127015817).
L-Aspartate <=> beta-Alanine. L-Aspartate <=> beta-Alanine + CO2 (R00489, EC 4.1.1.11, 4.1.1.15). Catalysed by glutamate decarboxylase: GAD2 (127013025), GAD1 (127018469); sulfinoalanine decarboxylase / aspartate 1-decarboxylase: GADL1 (127012936).
dTDP-glucose <=> dTDP-4-oxo-6-deoxy-D-glucose. dTDP-glucose <=> dTDP-4-oxo-6-deoxy-D-glucose + H2O (R06513, EC 4.2.1.46). Catalysed by dTDP-glucose 4,6-dehydratase: TGDS (127029471).
Phenylpyruvate <=> L-Phenylalanine. L-Phenylalanine + 2-Oxoglutarate <=> Phenylpyruvate + L-Glutamate (R00694, EC 2.6.1.1, 2.6.1.5). Catalysed by tyrosine aminotransferase: TAT (127020974); aspartate aminotransferase, cytoplasmic: GOT1 (127017669); aspartate aminotransferase, mitochondrial: GOT2 (127021164).
24-Methylenecholesterol <=> 24-epi-Campesterol. 24-Methylenecholesterol + NADPH + H+ <=> 24-epi-Campesterol + NADP+ (R11096, EC 1.3.1.-). Catalysed by Delta24-sterol reductase: DHCR24.
trans,trans-Farnesyl diphosphate <=> ditrans,polycis-Polyprenyl diphosphate. trans,trans-Farnesyl diphosphate + n Isopentenyl diphosphate <=> ditrans,polycis-Polyprenyl diphosphate + n Diphosphate (R05556, EC 2.5.1.87). Catalysed by ditrans,polycis-polyprenyl diphosphate synthase: DHDDS (127025074); dehydrodolichyl diphosphate syntase complex subunit NUS1: NUS1 (127015180).
trans,trans-Farnesyl diphosphate <=> all-trans-Decaprenyl diphosphate. trans,trans-Farnesyl diphosphate + 7 Isopentenyl diphosphate <=> all-trans-Decaprenyl diphosphate + 7 Diphosphate (R09249, EC 2.5.1.91). Catalysed by decaprenyl-diphosphate synthase subunit 1: PDSS1 (127013512); decaprenyl-diphosphate synthase subunit 2: PDSS2 (127015194).
S-Farnesyl protein <=> Protein C-terminal S-farnesyl-L-cysteine. S-Farnesyl protein + H2O <=> Protein C-terminal S-farnesyl-L-cysteine + Peptide (R09845, EC 3.4.24.84). Catalysed by STE24 endopeptidase: ZMPSTE24 (127025024).
Protein C-terminal S-farnesyl-L-cysteine <=> Protein C-terminal S-farnesyl-L-cysteine methyl ester. S-Adenosyl-L-methionine + Protein C-terminal S-farnesyl-L-cysteine <=> S-Adenosyl-L-homocysteine + Protein C-terminal S-farnesyl-L-cysteine methyl ester (R04496, EC 2.1.1.100). Catalysed by protein-S-isoprenylcysteine O-methyltransferase: ICMT (127024662).
Farnesylcysteine <=> 2-trans,6-trans-Farnesal. Farnesylcysteine + Oxygen + H2O <=> 2-trans,6-trans-Farnesal + L-Cysteine + Hydrogen peroxide (R09562, EC 1.8.3.5, 1.8.3.6). Catalysed by prenylcysteine oxidase / farnesylcysteine lyase: PCYOX1L (127021983), PCYOX1 (127025383).
Lanosterol <=> 4,4-Dimethyl-5alpha-cholesta-8,14,24-trien-3beta-ol. Lanosterol + 6 Reduced ferredoxin + 6 H+ + 3 Oxygen <=> 4,4-Dimethyl-5alpha-cholesta-8,14,24-trien-3beta-ol + Formate + 6 Oxidized ferredoxin + 4 H2O (R12323, EC 1.14.15.36). Catalysed by sterol 14alpha-demethylase: 127013089.
Zymosterol <=> 5alpha-Cholest-8-en-3beta-ol. Zymosterol + NADPH + H+ <=> 5alpha-Cholest-8-en-3beta-ol + NADP+ (R07498, EC 1.3.1.72). Catalysed by Delta24-sterol reductase: DHCR24.
Acyl-carrier protein + Malonyl-CoA <=> Malonyl-[acyl-carrier protein]. Malonyl-CoA + Acyl-carrier protein <=> CoA + Malonyl-[acyl-carrier protein] (R01626, EC 2.3.1.39). Catalysed by [acyl-carrier-protein] S-malonyltransferase: MCAT (127025470).
Acetyl-CoA + Oxaloacetate <=> Citrate. ATP + Citrate + CoA <=> ADP + Orthophosphate + Acetyl-CoA + Oxaloacetate (R00352, EC 2.3.3.8). Catalysed by ATP citrate (pro-S)-lyase: ACLY (127026608).
Acetyl-CoA <=> Malonyl-CoA. ATP + Acetyl-CoA + HCO3- <=> ADP + Orthophosphate + Malonyl-CoA (R00742, EC 6.4.1.2). Catalysed by acetyl-CoA carboxylase / biotin carboxylase 2: ACACB (127022704); acetyl-CoA carboxylase / biotin carboxylase 1: ACACA (127024560).
Acetaldehyde <=> Acetate. Acetaldehyde + NAD+ + H2O <=> Acetate + NADH + H+ (R00710, EC 1.2.1.3). Catalysed by aldehyde dehydrogenase (NAD+): ALDH2 (127022745), 127024301, 127024302; aldehyde dehydrogenase family 9 member A1: ALDH9A1 (127018915); aldehyde dehydrogenase family 7 member A1: ALDH7A1 (127027362).
Acetate <=> Acetyl-CoA. ATP + Acetate + CoA <=> AMP + Diphosphate + Acetyl-CoA (R00235, EC 6.2.1.1). Catalysed by acetyl-CoA synthetase: ACSS1 (127014072), 127016873, ACSS2 (127023207).
Propanoyl-CoA + Acetyl-CoA <=> 2-Methylacetoacetyl-CoA. Propanoyl-CoA + Acetyl-CoA <=> CoA + 2-Methylacetoacetyl-CoA (R00927, EC 2.3.1.16). Catalysed by acetyl-CoA acyltransferase 2: ACAA2; acetyl-CoA acyltransferase: HADHB; acetyl-CoA acyltransferase 1: ACAA1.
cis-beta-D-Glucosyl-2-hydroxycinnamate <=> cis-2-Hydroxycinnamate. cis-beta-D-Glucosyl-2-hydroxycinnamate + H2O <=> cis-2-Hydroxycinnamate + D-Glucose (R04998, EC 3.2.1.21). Catalysed by beta-glucosidase: 127024969.
Acetaldehyde <=> Acetate. Acetaldehyde + NADP+ + H2O <=> Acetate + NADPH + H+ (R00711, EC 1.2.1.5). Catalysed by aldehyde dehydrogenase (NAD(P)+): ALDH3B1 (127017381).
Very-long-chain acyl-CoA + Malonyl-CoA <=> Very-long-chain 3-oxoacyl-CoA. Very-long-chain acyl-CoA + Malonyl-CoA <=> Very-long-chain 3-oxoacyl-CoA + CO2 + CoA (R10825, EC 2.3.1.199). Catalysed by elongation of very long chain fatty acids protein 6: ELOVL6 (127015735); elongation of very long chain fatty acids protein 2: ELOVL2 (127012662); elongation of very long chain fatty acids protein 5: ELOVL5 (127014715); elongation of very long chain fatty acids protein 1: ELOVL1 (127018912); elongation of very long chain fatty acids protein 4: ELOVL4 (127014793), 127029033; elongation of very long chain fatty acids protein 7: ELOVL7 (127027515).
Malonyl-CoA <=> Dodecanoyl-[acyl-carrier protein]. Malonyl-CoA + Acetyl-CoA <=> Dodecanoyl-[acyl-carrier protein] (R11671). Catalysed by [acyl-carrier-protein] S-malonyltransferase: MCAT.
4-Hydroxybenzoate + all-trans-Nonaprenyl diphosphate <=> 3-Nonaprenyl-4-hydroxybenzoate. all-trans-Nonaprenyl diphosphate + 4-Hydroxybenzoate <=> Diphosphate + 3-Nonaprenyl-4-hydroxybenzoate (R07273, EC 2.5.1.39). Catalysed by 4-hydroxybenzoate polyprenyltransferase: COQ2.
(9Z,12Z,15Z)-Octadecatrienoic acid <=> Stearidonic acid. (9Z,12Z,15Z)-Octadecatrienoic acid + Reduced acceptor + Oxygen <=> Stearidonic acid + Acceptor + 2 H2O (R07861, EC 1.14.19.-). Catalysed by acyl-CoA 6-desaturase (Delta-6 desaturase): FADS2 (127016608).
L-Aspartate <=> Oxaloacetate. L-Aspartate + 2-Oxoglutarate <=> Oxaloacetate + L-Glutamate (R00355, EC 2.6.1.1). Catalysed by aspartate aminotransferase, cytoplasmic: GOT1; aspartate aminotransferase, mitochondrial: GOT2.
Pyruvate <=> Phosphoenolpyruvate. ATP + Pyruvate <=> ADP + Phosphoenolpyruvate (R00200, EC 2.7.1.40). Catalysed by pyruvate kinase: PKM (127020864).
Pyruvate <=> Acetyl-CoA. Pyruvate + CoA + NAD+ <=> Acetyl-CoA + CO2 + NADH + H+ (R00209, EC 1.2.1.104). Catalysed by pyruvate dehydrogenase E1 component subunit alpha: PDHA1 (127029548); pyruvate dehydrogenase E1 component subunit beta: PDHB (127021751); dihydrolipoyl dehydrogenase: DLD; pyruvate dehydrogenase E2 component (dihydrolipoyllysine-residue acetyltransferase): DLAT (127025837).
Oxaloacetate <=> Phosphoenolpyruvate. GTP + Oxaloacetate <=> GDP + Phosphoenolpyruvate + CO2 (R00431, EC 4.1.1.32). Catalysed by phosphoenolpyruvate carboxykinase (GTP): PCK1 (127023367).
Oxaloacetate <=> Phosphoenolpyruvate. ITP + Oxaloacetate <=> IDP + Phosphoenolpyruvate + CO2 (R00726, EC 4.1.1.32). Catalysed by phosphoenolpyruvate carboxykinase (GTP): PCK1.
Sinapyl alcohol <=> Syringyl lignin (R03919, EC 1.11.1.7). Catalysed by peroxiredoxin 6: PRDX6 (127018949).
3,4-Dihydroxy-L-phenylalanine <=> Dopamine. 3,4-Dihydroxy-L-phenylalanine <=> Dopamine + CO2 (R02080, EC 4.1.1.28). Catalysed by aromatic-L-amino-acid/L-tryptophan decarboxylase: DDC.
Dopamine <=> 3,4-Dihydroxyphenylacetaldehyde. Dopamine + H2O + Oxygen <=> 3,4-Dihydroxyphenylacetaldehyde + Ammonia + Hydrogen peroxide (R04300, EC 1.4.3.21, 1.4.3.4). Catalysed by monoamine oxidase: 127012819, 127013123; primary-amine oxidase: 127026437, 127026461, 127026781.
L-Tyrosine <=> 3-(4-Hydroxyphenyl)pyruvate. L-Tyrosine + H2O + Oxygen <=> 3-(4-Hydroxyphenyl)pyruvate + Ammonia + Hydrogen peroxide (R00729, EC 1.4.3.2). Catalysed by L-amino-acid oxidase: IL4I1 (127029193).
L-Tyrosine <=> 3,4-Dihydroxy-L-phenylalanine. L-Tyrosine + Oxygen <=> 3,4-Dihydroxy-L-phenylalanine + H2O (R00731, EC 1.14.18.1). Catalysed by tyrosinase: TYR (127028421).
L-Tyrosine <=> 3-(4-Hydroxyphenyl)pyruvate. L-Tyrosine + 2-Oxoglutarate <=> 3-(4-Hydroxyphenyl)pyruvate + L-Glutamate (R00734, EC 2.6.1.1, 2.6.1.5). Catalysed by tyrosine aminotransferase: TAT; aspartate aminotransferase, cytoplasmic: GOT1; aspartate aminotransferase, mitochondrial: GOT2.
L-Tyrosine <=> Tyramine. L-Tyrosine <=> Tyramine + CO2 (R00736, EC 4.1.1.28). Catalysed by aromatic-L-amino-acid/L-tryptophan decarboxylase: DDC.
Tyramine <=> Dopamine. Tyramine + Oxygen + NADH + H+ <=> Dopamine + NAD+ + H2O (R02383, EC 1.14.18.1). Catalysed by tyrosinase: TYR.
L-Tyrosine <=> 3,4-Dihydroxy-L-phenylalanine. L-Tyrosine + Tetrahydrobiopterin + Oxygen <=> 3,4-Dihydroxy-L-phenylalanine + 4a-Hydroxytetrahydrobiopterin (R07212, EC 1.14.16.2). Catalysed by tyrosine 3-monooxygenase: TH (127017019), 127018134.
Coniferyl alcohol <=> Guaiacyl lignin (R02596, EC 1.11.1.7). Catalysed by peroxiredoxin 6: PRDX6.
4-Coumaryl alcohol <=> p-Hydroxyphenyl lignin (R04007, EC 1.11.1.7). Catalysed by peroxiredoxin 6: PRDX6.
Menaquinone <=> 2,3-Epoxymenaquinone. 2,3-Epoxymenaquinone + Dithiothreitol <=> Menaquinone + Oxidized dithiothreitol + H2O (R09992, EC 1.17.4.4). Catalysed by vitamin-K-epoxide reductase (warfarin-sensitive): VKORC1L1 (127024518), 127027939.
Phylloquinone <=> Vitamin K1 epoxide. Phylloquinone + Oxidized dithiothreitol + H2O <=> Vitamin K1 epoxide + Dithiothreitol (R03511, EC 1.17.4.4). Catalysed by vitamin-K-epoxide reductase (warfarin-sensitive): VKORC1L1, 127027939.
L-Histidine <=> Histamine. L-Histidine <=> Histamine + CO2 (R01167, EC 4.1.1.22). Catalysed by histidine decarboxylase: HDC (127020736).
2-Oxoglutarate <=> Succinyl-CoA. 2-Oxoglutarate + CoA + NAD+ <=> Succinyl-CoA + CO2 + NADH + H+ (R08549, EC 1.2.1.105). Catalysed by 2-oxoglutarate dehydrogenase E1 component: OGDHL (127017558), OGDH (127025406); dihydrolipoyl dehydrogenase: DLD; 2-oxoglutarate dehydrogenase E2 component (dihydrolipoamide succinyltransferase): DLST (127016933).
L-Glutamate <=> L-Glutamyl 5-phosphate. ATP + L-Glutamate <=> ADP + L-Glutamyl 5-phosphate (R00239, EC 2.7.2.11). Catalysed by delta-1-pyrroline-5-carboxylate synthetase: ALDH18A1 (127017817).
Uroporphyrinogen I <=> Coproporphyrinogen I. Uroporphyrinogen I <=> Coproporphyrinogen I + 4 CO2 (R04972, EC 4.1.1.37). Catalysed by uroporphyrinogen decarboxylase: UROD.
Heme <=> Biliverdin. Heme + 3 [Reduced NADPH---hemoprotein reductase] + 3 Oxygen <=> Biliverdin + CO + Fe2+ + 3 [Oxidized NADPH---hemoprotein reductase] + 3 H2O (R00311, EC 1.14.14.18). Catalysed by heme oxygenase 1: HMOX1 (127020281); heme oxygenase 2: HMOX2 (127022607).
Heme <=> Heme O. Heme + H2O + trans,trans-Farnesyl diphosphate <=> Heme O + Diphosphate (R07411, EC 2.5.1.141). Catalysed by heme o synthase: 127023936.
Heme O <=> Heme A. Heme O + H2O + 2 Acceptor <=> Heme A + 2 Reduced acceptor (R07412, EC 1.17.99.9). Catalysed by heme a synthase: COX15 (127017499).
3-Phospho-D-glycerate <=> 3-Phospho-D-glyceroyl phosphate. ATP + 3-Phospho-D-glycerate <=> ADP + 3-Phospho-D-glyceroyl phosphate (R01512, EC 2.7.2.3). Catalysed by phosphoglycerate kinase: PGK1 (127019548).
3-Phospho-D-glycerate <=> 3-Phosphonooxypyruvate. 3-Phospho-D-glycerate + NAD+ <=> 3-Phosphonooxypyruvate + NADH + H+ (R01513, EC 1.1.1.95). Catalysed by D-3-phosphoglycerate dehydrogenase / 2-oxoglutarate reductase: PHGDH (127018910).
L-Serine <=> Pyruvate. L-Serine <=> Pyruvate + Ammonia (R00220, EC 4.3.1.17, 4.3.1.19). Catalysed by L-serine/L-threonine ammonia-lyase: SDSL (127023038).
L-Serine <=> O-Phospho-L-serine. O-Phospho-L-serine + H2O <=> L-Serine + Orthophosphate (R00582, EC 3.1.3.3). Catalysed by phosphoserine phosphatase: PSPH (127024411).
O-Phospho-L-serine <=> 3-Phosphonooxypyruvate. O-Phospho-L-serine + 2-Oxoglutarate <=> 3-Phosphonooxypyruvate + L-Glutamate (R04173, EC 2.6.1.52). Catalysed by phosphoserine aminotransferase: PSAT1 (127027683).
L-Serine <=> L-Cysteine. L-Serine + Hydrogen sulfide <=> L-Cysteine + H2O (R00891, EC 4.2.1.22). Catalysed by cystathionine beta-synthase: 127014702, 127020380.
L-Serine <=> L-Cystathionine. L-Serine + L-Homocysteine <=> L-Cystathionine + H2O (R01290, EC 4.2.1.22). Catalysed by cystathionine beta-synthase: 127014702, 127020380.
L-Cystathionine <=> L-Cysteine. L-Cystathionine + H2O <=> L-Cysteine + Ammonia + 2-Oxobutanoate (R01001, EC 4.4.1.1). Catalysed by cystathionine gamma-lyase: CTH (127018997).
L-Cystathionine <=> L-Homocysteine. L-Cystathionine + H2O <=> L-Homocysteine + Ammonia + Pyruvate (R01286, EC 4.4.1.13). Catalysed by kynurenine---oxoglutarate transaminase / cysteine-S-conjugate beta-lyase / glutamine---phenylpyruvate transaminase: KYAT3 (127018941), KYAT1 (127023602).
L-Homocysteine <=> L-Methionine. 5-Methyltetrahydrofolate + L-Homocysteine <=> Tetrahydrofolate + L-Methionine (R00946, EC 2.1.1.13). Catalysed by 5-methyltetrahydrofolate--homocysteine methyltransferase: MTR (127015071).
2-Oxo-5-methylthiopentanoic acid <=> Homomethionine. 2-Oxo-5-methylthiopentanoic acid + L-Amino acid <=> Homomethionine + 2-Oxo acid (R08622, EC 2.6.1.-). Catalysed by branched-chain amino acid aminotransferase: BCAT1.
L-Homocysteine <=> L-Methionine. Betaine + L-Homocysteine <=> N,N-Dimethylglycine + L-Methionine (R02821, EC 2.1.1.5). Catalysed by betaine-homocysteine S-methyltransferase: 127027354, 127028691.
D-Glycerate <=> 2-Phospho-D-glycerate. D-Glycerate + ATP <=> 2-Phospho-D-glycerate + ADP (R08572, EC 2.7.1.165). Catalysed by glycerate 2-kinase: GLYCTK (127021599).
2-Phospho-D-glycerate <=> Phosphoenolpyruvate. 2-Phospho-D-glycerate <=> Phosphoenolpyruvate + H2O (R00658, EC 4.2.1.11). Catalysed by enolase 1/2/3: ENO2 (127019680), ENO1 (127024706); enolase 4: ENO4 (127017815).
2-Phospho-D-glycerate <=> 3-Phospho-D-glycerate (R01518, EC 5.4.2.11). Catalysed by 2,3-bisphosphoglycerate-dependent phosphoglycerate mutase: PGAM1 (127017598); bisphosphoglycerate/phosphoglycerate mutase: BPGM (127029695).
Ammonia <=> L-Glutamine. L-Glutamine + H2O <=> L-Glutamate + Ammonia (R00256, EC 3.5.1.2). Catalysed by glutaminase: GLS (127018117).
L-Proline <=> (S)-1-Pyrroline-5-carboxylate. L-Proline + NAD+ <=> (S)-1-Pyrroline-5-carboxylate + NADH + H+ (R01248, EC 1.5.1.2). Catalysed by pyrroline-5-carboxylate reductase: PYCR1 (127024130), PYCR3 (127029929).
L-Proline <=> (S)-1-Pyrroline-5-carboxylate. L-Proline + NADP+ <=> (S)-1-Pyrroline-5-carboxylate + NADPH + H+ (R01251, EC 1.5.1.2). Catalysed by pyrroline-5-carboxylate reductase: PYCR1, PYCR3.
L-Proline <=> (S)-1-Pyrroline-5-carboxylate. L-Proline + Quinone <=> (S)-1-Pyrroline-5-carboxylate + Hydroquinone (R01253, EC 1.5.5.2). Catalysed by proline dehydrogenase: 127022997.
ATP + Glycerol <=> ADP + sn-Glycerol 3-phosphate (R00847, EC 2.7.1.30). Catalysed by glycerol kinase: GK (127029337).
ATP + Glycerone <=> ADP + Glycerone phosphate (R01011, EC 2.7.1.29). Catalysed by triose/dihydroxyacetone kinase / FAD-AMP lyase (cyclizing): TKFC (127016555).
ADP <=> ATP. ATP + H2O <=> ADP + Orthophosphate (R00086, EC 3.6.1.15, 3.6.1.5, 3.6.1.-). Catalysed by adenosinetriphosphatase: ENTPD2 (127023740); apyrase: ENTPD3 (127013635), ENTPD1 (127017597), 127023735, ENTPD8 (127023751), 127023826; nucleoside-triphosphatase: NTPCR (127014466).
ATP + 1-Acylglycerol <=> ADP + 1-Acyl-sn-glycerol 3-phosphate (R02757, EC 2.7.1.94). Catalysed by acylglycerol kinase: AGK (127016284).
Links 1-Acylglycerol and Glycerol. 1-Acylglycerol + H2O <=> Glycerol + Fatty acid (R01351, EC 3.1.1.23). Catalysed by acylglycerol lipase: MGLL (127021562).
Links Glycerol and D-Glyceraldehyde. Glycerol + NAD+ <=> D-Glyceraldehyde + NADH + H+ (R01036, EC 1.1.1.21). Catalysed by aldehyde reductase: 127029689, 127029690, 127029691, 127029692, 127029694.
Links D-Glyceraldehyde and D-Glycerate. D-Glyceraldehyde + NAD+ + H2O <=> D-Glycerate + NADH + H+ (R01752, EC 1.2.1.3). Catalysed by aldehyde dehydrogenase (NAD+): ALDH2, 127024301, 127024302; aldehyde dehydrogenase family 9 member A1: ALDH9A1; aldehyde dehydrogenase family 7 member A1: ALDH7A1.
Links Glycerol and Triacylglycerol. Glycerol + Fatty acid <=> Triacylglycerol (R01350, EC 3.1.1.34). Catalysed by lipoprotein lipase: LPL (127027142).
Links Triacylglycerol and 1,2-Diacyl-sn-glycerol. Triacylglycerol + H2O <=> 1,2-Diacyl-sn-glycerol + Fatty acid (R02250, EC 3.1.1.3). Catalysed by bile salt-stimulated lipase: 127023804; pancreatic triacylglycerol lipase: 127017510; pancreatic lipase-related protein 3: 127017823, 127017824; patatin-like phospholipase domain-containing protein 2: PNPLA2 (127016675), 127021437; hepatic triacylglycerol lipase: LIPC (127020571); endothelial lipase: LIPG (127027622).
1,2-Diacyl-sn-glycerol <=> Phosphatidate. Phosphatidate + H2O <=> 1,2-Diacyl-sn-glycerol + Orthophosphate (R02239, EC 3.1.3.4). Catalysed by phospholipid phosphatase: PLPP3 (127018945), PLPP2 (127025467), PLPP1 (127027196), 127027901; phosphatidate phosphatase LPIN: LPIN1 (127014586), LPIN3 (127023369), LPIN2 (127029858); diacylglycerol diphosphate phosphatase / phosphatidate phosphatase: PLPP4 (127017886), PLPP5 (127025254).
Phosphatidylserine <=> Phosphatidylethanolamine. Phosphatidylserine <=> Phosphatidylethanolamine + CO2 (R02055, EC 4.1.1.65). Catalysed by phosphatidylserine decarboxylase: PISD (127022907).
Phosphatidylethanolamine <=> Phosphatidate. Phosphatidylethanolamine + H2O <=> Ethanolamine + Phosphatidate (R02051, EC 3.1.4.4). Catalysed by phospholipase D1/2: PLD1 (127019883); phospholipase D3/4: PLD4 (127017014).
Phosphatidate <=> CDP-diacylglycerol. CTP + Phosphatidate <=> Diphosphate + CDP-diacylglycerol (R01799, EC 2.7.7.41). Catalysed by phosphatidate cytidylyltransferase: CDS1 (127015693), CDS2 (127025361).
